AGORA2 Staphylococcus aureus M0363: Phenylalanine metabolism
Organism: Staphylococcus aureus M0363
11 reactions and 11 genes.

- D-Erythrose 4-phosphate + H2O + Phosphoenolpyruvate → 2-Dehydro-3-deoxy-D-arabino-heptonate 7-phosphate + phosphate in the cytosol. 3-deoxy-D-arabino-heptulosonate 7-phosphate synthetase (EC 4.1.2.15), encoded by unknown genes and UGY_RS12180. MetaNetX MNXR1486.
- 2-Dehydro-3-deoxy-D-arabino-heptonate 7-phosphate → 3-Dehydroquinate + phosphate in the cytosol. 3-dehydroquinate synthase (EC 4.2.3.4), encoded by UGY_RS10870. MetaNetX MNXR1594.
- 3-Dehydroquinate → 3-Dehydroshikimate + H2O in the cytosol. 3-dehydroquinate dehydratase, irreversible (EC 4.2.1.10), encoded by UGY_RS07415. MetaNetX MNXR55233.
- 3-Dehydroshikimate + H+ + NADPH ⇌ NADP+ + Shikimate in the cytosol. shikimate dehydrogenase (EC 1.1.1.25), encoded by UGY_RS11505. MetaNetX MNXR55917.
- ATP + Shikimate → ADP + H+ + Shikimate 5-phosphate in the cytosol. shikimate kinase (EC 2.7.1.71), encoded by 1158525.3.1442_1.peg. MetaNetX MNXR4842.
- Phosphoenolpyruvate + Shikimate 5-phosphate ⇌ 5-O-(1-Carboxyvinyl)-3-phosphoshikimate + phosphate in the cytosol. 3-phosphoshikimate 1-carboxyvinyltransferase (EC 2.5.1.19), encoded by 1158525.3.1365_6.peg. MetaNetX MNXR4464.
- 5-O-(1-Carboxyvinyl)-3-phosphoshikimate → chorismate + phosphate in the cytosol. chorismate synthase (EC 4.2.3.5), encoded by 1158525.3.1367.peg. MetaNetX MNXR1160.
- chorismate → Prephenate in the cytosol. chorismate mutase (EC 5.4.99.5), encoded by 1158525.3.1636_10.peg. MetaNetX MNXR1159.
- L-Arogenate + Oxaloacetate ⇌ L-aspartate + Prephenate in the cytosol. L-arogenate:2-oxoglutarate aminotransferase (EC 2.6.1.57), encoded by 1158525.3.1833_21.peg or 1158525.3.581_17.peg. MetaNetX MNXR8691.
- H+ + Prephenate → CO2 + H2O + keto-phenylpyruvate in the cytosol. prephenate dehydratase (EC 4.2.1.51), encoded by 1158525.3.1812_13.peg. MetaNetX MNXR4404.
- 2-Oxoglutarate + L-phenylalanine ⇌ L-glutamate + keto-phenylpyruvate in the cytosol. Phenylalanine Transaminase (EC 2.6.1.1, 2.6.1.42, 2.6.1.5, 2.6.1.57, 2.6.1.58, 2.6.1.9), encoded by 1158525.3.1833_21.peg or 1158525.3.581_17.peg. Rhea 25155; KEGG R00694; MetaNetX MNXR102631.